A KEGG organism pathway
Organism: Sphingobium sp. SYK-6 (Prokaryotes > Bacteria > Alphaproteobacteria > Sphingobium)
Genes are placed on KEGG's reference pathway by orthology. The organism may not use every step.

Reaction sequence 1
1) UMP <=> UDP. ATP + UMP <=> ADP + UDP (R00158, EC 2.7.4.22). Catalysed by uridylate kinase: pyrH (SLG_15450).
2) UDP <=> UTP. ATP + UDP <=> ADP + UTP (R00156, EC 2.7.4.6). Catalysed by nucleoside-diphosphate kinase: ndk (SLG_14950).
3) UTP => CTP. ATP + UTP + Ammonia <=> ADP + Orthophosphate + CTP (R00571, EC 6.3.4.2). Catalysed by CTP synthase: pyrG (SLG_22840). Alternatively: ATP + UTP + L-Glutamine + H2O <=> ADP + Orthophosphate + CTP + L-Glutamate (R00573, EC 6.3.4.2). Catalysed by CTP synthase: pyrG.
4) CTP <=> CDP. ATP + CDP <=> ADP + CTP (R00570, EC 2.7.4.6). Catalysed by nucleoside-diphosphate kinase: ndk.

Reaction sequence 2
1) L-Aspartate => Iminoaspartate. L-Aspartate + Oxygen <=> Iminoaspartate + Hydrogen peroxide (R00481, EC 1.4.3.16). Catalysed by L-aspartate oxidase: nadB (SLG_34420).
2) Iminoaspartate => Quinolinate. Quinolinate + 2 H2O + Orthophosphate <=> Iminoaspartate + Glycerone phosphate (R04292, EC 2.5.1.72). Catalysed by quinolinate synthase: nadA (SLG_16480).
3) Quinolinate => Nicotinate D-ribonucleotide. Nicotinate D-ribonucleotide + Diphosphate + CO2 <=> Quinolinate + 5-Phospho-alpha-D-ribose 1-diphosphate (R03348, EC 2.4.2.19). Catalysed by nicotinate-nucleotide pyrophosphorylase (carboxylating): nadC (SLG_16510).
4) Nicotinate D-ribonucleotide => Deamino-NAD+. ATP + Nicotinate D-ribonucleotide <=> Diphosphate + Deamino-NAD+ (R03005, EC 2.7.7.18). Catalysed by nicotinate-nucleotide adenylyltransferase: nadD (SLG_31610).
5) Deamino-NAD+ => NAD+. ATP + Deamino-NAD+ + Ammonia <=> AMP + Diphosphate + NAD+ (R00189, EC 6.3.1.5). Catalysed by NAD+ synthase: nadE (SLG_36960).

Reaction sequence 3
1) Pantothenate => D-4'-Phosphopantothenate. ATP + Pantothenate <=> ADP + D-4'-Phosphopantothenate (R03018, EC 2.7.1.33). Catalysed by type III pantothenate kinase: coaX (SLG_23030).
2) D-4'-Phosphopantothenate => (R)-4'-Phosphopantothenoyl-L-cysteine. CTP + D-4'-Phosphopantothenate + L-Cysteine <=> CMP + Diphosphate + (R)-4'-Phosphopantothenoyl-L-cysteine (R04231, EC 6.3.2.5). Catalysed by phosphopantothenoylcysteine decarboxylase / phosphopantothenate---cysteine ligase: coaBC (SLG_35750).
3) (R)-4'-Phosphopantothenoyl-L-cysteine => Pantetheine 4'-phosphate. (R)-4'-Phosphopantothenoyl-L-cysteine <=> Pantetheine 4'-phosphate + CO2 (R03269, EC 4.1.1.36). Catalysed by phosphopantothenoylcysteine decarboxylase / phosphopantothenate---cysteine ligase: coaBC.
4) Pantetheine 4'-phosphate => Dephospho-CoA. ATP + Pantetheine 4'-phosphate <=> Diphosphate + Dephospho-CoA (R03035, EC 2.7.7.3). Catalysed by pantetheine-phosphate adenylyltransferase: coaD (SLG_30770).
5) Dephospho-CoA => CoA. ATP + Dephospho-CoA <=> ADP + CoA (R00130, EC 2.7.1.24). Catalysed by dephospho-CoA kinase: coaE (SLG_00040).

Reaction sequence 4
1) Pimeloyl-[acyl-carrier protein] => 8-Amino-7-oxononanoate. Pimeloyl-[acyl-carrier protein] + L-Alanine <=> 8-Amino-7-oxononanoate + Acyl-carrier protein + CO2 (R10124, EC 2.3.1.47). Catalysed by 8-amino-7-oxononanoate synthase: SLG_01080, bioF (SLG_35160).
2) New starting compound: Pimeloyl-CoA => 8-Amino-7-oxononanoate. Pimeloyl-CoA + L-Alanine <=> 8-Amino-7-oxononanoate + CoA + CO2 (R03210, EC 2.3.1.47). Catalysed by 8-amino-7-oxononanoate synthase: SLG_01080, bioF.
3) 8-Amino-7-oxononanoate => 7,8-Diaminononanoate. S-Adenosyl-L-methionine + 8-Amino-7-oxononanoate <=> S-Adenosyl-4-methylthio-2-oxobutanoate + 7,8-Diaminononanoate (R03231, EC 2.6.1.62). Catalysed by adenosylmethionine---8-amino-7-oxononanoate aminotransferase: bioA (SLG_35140).
4) 7,8-Diaminononanoate => Dethiobiotin. ATP + 7,8-Diaminononanoate + CO2 <=> ADP + Orthophosphate + Dethiobiotin (R03182, EC 6.3.3.3). Catalysed by dethiobiotin synthetase: bioC (SLG_30690), bioD (SLG_35150).
5) Dethiobiotin => Biotin. Dethiobiotin + Sulfur donor + 2 S-Adenosyl-L-methionine + 2 e- + 2 H+ <=> Biotin + 2 L-Methionine + 2 5'-Deoxyadenosine (R01078, EC 2.8.1.6). Catalysed by biotin synthase: bioB (SLG_24680).

Reaction sequence 5
1) GTP => (8S)-3',8-Cyclo-7,8-dihydroguanosine 5'-triphosphate. GTP + S-Adenosyl-L-methionine + Reduced acceptor <=> (8S)-3',8-Cyclo-7,8-dihydroguanosine 5'-triphosphate + 5'-Deoxyadenosine + L-Methionine + Acceptor (R09394, EC 4.1.99.22). Catalysed by GTP 3',8-cyclase: moaA (SLG_20370).
2) (8S)-3',8-Cyclo-7,8-dihydroguanosine 5'-triphosphate => Precursor Z. (8S)-3',8-Cyclo-7,8-dihydroguanosine 5'-triphosphate + H2O <=> Precursor Z + Diphosphate (R11372, EC 4.6.1.17). Catalysed by cyclic pyranopterin monophosphate synthase: moaC (SLG_25920).
3) Precursor Z => Molybdopterin. Precursor Z + 2 Thiocarboxy-[sulfur-carrier protein] <=> Molybdopterin + 2 Sulfur-carrier protein (R09395, EC 2.8.1.12). Catalysed by molybdopterin synthase catalytic subunit: moaE (SLG_08810).
4) Molybdopterin => Adenylated molybdopterin. ATP + Molybdopterin <=> Diphosphate + Adenylated molybdopterin (R09726, EC 2.7.7.75). Catalysed by molybdopterin adenylyltransferase: moaB (SLG_24570).
5) Adenylated molybdopterin => Molybdoenzyme molybdenum cofactor. Adenylated molybdopterin + Molybdate <=> Molybdoenzyme molybdenum cofactor + AMP + H2O (R09735, EC 2.10.1.1). Catalysed by molybdopterin molybdotransferase: SLG_25930.

Reaction sequence 6
1) IMP => N6-(1,2-Dicarboxyethyl)-AMP. GTP + IMP + L-Aspartate <=> GDP + Orthophosphate + N6-(1,2-Dicarboxyethyl)-AMP (R01135, EC 6.3.4.4). Catalysed by adenylosuccinate synthase: purA (SLG_35230).
2) N6-(1,2-Dicarboxyethyl)-AMP => AMP. N6-(1,2-Dicarboxyethyl)-AMP <=> Fumarate + AMP (R01083, EC 4.3.2.2). Catalysed by adenylosuccinate lyase: purB (SLG_22980).
3) AMP => ADP. ATP + AMP <=> 2 ADP (R00127, EC 2.7.4.3). Catalysed by adenylate kinase: adk (SLG_35430).
4) ADP => ATP. ATP + NDP <=> ADP + Nucleoside triphosphate (R00331, EC 2.7.4.6). Catalysed by nucleoside-diphosphate kinase: ndk.

Reaction sequence 7
1) Tetrahydrofolate => 5,10-Methylenetetrahydrofolate. 5,10-Methylenetetrahydrofolate + Glycine + H2O <=> Tetrahydrofolate + L-Serine (R00945, EC 2.1.2.1). Catalysed by glycine hydroxymethyltransferase: glyA (SLG_29740).
2) 5,10-Methylenetetrahydrofolate <=> 5,10-Methenyltetrahydrofolate. 5,10-Methylenetetrahydrofolate + NADP+ <=> 5,10-Methenyltetrahydrofolate + NADPH (R01220, EC 1.5.1.5). Catalysed by methylenetetrahydrofolate dehydrogenase (NADP+) / methenyltetrahydrofolate cyclohydrolase: folD (SLG_03300), folD (SLG_20320).
3) 5,10-Methenyltetrahydrofolate <=> 10-Formyltetrahydrofolate. 5,10-Methenyltetrahydrofolate + H2O <=> 10-Formyltetrahydrofolate + H+ (R01655, EC 3.5.4.9). Catalysed by methylenetetrahydrofolate dehydrogenase (NADP+) / methenyltetrahydrofolate cyclohydrolase: folD.
4) 10-Formyltetrahydrofolate => Tetrahydrofolate. Tetrahydrofolate + Formate + ATP <=> ADP + Orthophosphate + 10-Formyltetrahydrofolate (R00943, EC 6.3.4.3). Catalysed by formate--tetrahydrofolate ligase: ligH (SLG_12760).

Reaction sequence 8
1) Octanoyl-[acp] => [Lipoyl-carrier protein E2]-N6-octanoyl-L-lysine. Octanoyl-[acp] + Lipoyl-carrier protein E2 <=> [Lipoyl-carrier protein E2]-N6-octanoyl-L-lysine + Acyl-carrier protein (R12427, EC 2.3.1.181). Catalysed by lipoyl(octanoyl) transferase: lipB (SLG_34320).
2) [Lipoyl-carrier protein E2]-N6-octanoyl-L-lysine => Enzyme N6-(dihydrolipoyl)lysine. [Lipoyl-carrier protein E2]-N6-octanoyl-L-lysine + [Fe-S] cluster scaffold protein carrying a [4Fe-4S]2+ cluster + 2 S-Adenosyl-L-methionine + 2 Reduced [2Fe-2S] ferredoxin + 8 H+ <=> Enzyme N6-(dihydrolipoyl)lysine + [Fe-S] cluster scaffold protein + 2 Hydrogen sulfide + 4 Fe2+ + 2 L-Methionine + 2 5'-Deoxyadenosine + 2 Oxidized [2Fe-2S] ferredoxin (R12423, EC 2.8.1.8). Catalysed by lipoyl synthase: lipA (SLG_18030).
3) From the substrate of step 1: Octanoyl-[acp] => [Glycine cleavage system H]-N6-octanoyl-L-lysine. Octanoyl-[acp] + Glycine cleavage system H <=> [Glycine cleavage system H]-N6-octanoyl-L-lysine + Acyl-carrier protein (R12428, EC 2.3.1.181). Catalysed by lipoyl(octanoyl) transferase: lipB.
4) [Glycine cleavage system H]-N6-octanoyl-L-lysine => Dihydrolipoylprotein. [Glycine cleavage system H]-N6-octanoyl-L-lysine + [Fe-S] cluster scaffold protein carrying a [4Fe-4S]2+ cluster + 2 S-Adenosyl-L-methionine + 2 Reduced [2Fe-2S] ferredoxin + 8 H+ <=> Dihydrolipoylprotein + [Fe-S] cluster scaffold protein + 2 Hydrogen sulfide + 4 Fe2+ + 2 L-Methionine + 2 5'-Deoxyadenosine + 2 Oxidized [2Fe-2S] ferredoxin (R12424, EC 2.8.1.8). Catalysed by lipoyl synthase: lipA.

Reaction sequence 9
1) L-Glutamate => gamma-L-Glutamyl-L-cysteine. ATP + L-Glutamate + L-Cysteine <=> ADP + Orthophosphate + gamma-L-Glutamyl-L-cysteine (R00894, EC 6.3.2.2). Catalysed by glutamate---cysteine ligase: SLG_33330.
2) gamma-L-Glutamyl-L-cysteine => Glutathione. ATP + gamma-L-Glutamyl-L-cysteine + Glycine <=> ADP + Orthophosphate + Glutathione (R00497, EC 6.3.2.3). Catalysed by glutathione synthase: gshB (SLG_37220).

Reaction sequence 10 (genes listed for only part of it)
1) L-Glutamate => L-Glutamyl-tRNA(Glu). tRNA(Glu) + L-Glutamate + ATP <=> L-Glutamyl-tRNA(Glu) + Diphosphate + AMP (R05578, EC 6.1.1.17). Catalysed by glutamyl-tRNA synthetase: gltX (SLG_25250), gltX (SLG_36950).
2) L-Glutamyl-tRNA(Glu) => (S)-4-Amino-5-oxopentanoate. Reaction R04109. No gene is listed for this step.
3) (S)-4-Amino-5-oxopentanoate => 5-Aminolevulinate. Reaction R02272. No gene is listed for this step.
4) 5-Aminolevulinate => Porphobilinogen. 2 5-Aminolevulinate <=> Porphobilinogen + 2 H2O (R00036, EC 4.2.1.24). Catalysed by porphobilinogen synthase: hemB (SLG_00930).
5) Porphobilinogen => Hydroxymethylbilane. 4 Porphobilinogen + H2O <=> Hydroxymethylbilane + 4 Ammonia (R00084, EC 2.5.1.61). Catalysed by hydroxymethylbilane synthase: hemC (SLG_00500).
6) Hydroxymethylbilane => Uroporphyrinogen III. Hydroxymethylbilane <=> Uroporphyrinogen III + H2O (R03165, EC 4.2.1.75). Catalysed by uroporphyrinogen-III synthase: SLG_00510.
7) Uroporphyrinogen III => Coproporphyrinogen III. Uroporphyrinogen III <=> Coproporphyrinogen III + 4 CO2 (R03197, EC 4.1.1.37). Catalysed by uroporphyrinogen decarboxylase: hemE (SLG_39130).
8) Coproporphyrinogen III => Protoporphyrinogen IX. Coproporphyrinogen III + Oxygen <=> Protoporphyrinogen IX + 2 CO2 + 2 H2O (R03220, EC 1.3.3.3). Catalysed by coproporphyrinogen III oxidase: hemF (SLG_34300). Alternatively: Coproporphyrinogen III + 2 S-Adenosyl-L-methionine <=> Protoporphyrinogen IX + 2 CO2 + 2 L-Methionine + 2 5'-Deoxyadenosine (R06895, EC 1.3.98.3). Catalysed by oxygen-independent coproporphyrinogen III oxidase: hemN (SLG_38310).
9) Protoporphyrinogen IX => Protoporphyrin. Protoporphyrinogen IX + 3 Acceptor <=> Protoporphyrin + 3 Reduced acceptor (R12605, EC 1.3.99.-). Catalysed by protoporphyrinogen IX oxidase: SLG_39120.
10) Protoporphyrin => Heme. Protoporphyrin + Fe2+ <=> Heme + 2 H+ (R00310, EC 4.98.1.1). Catalysed by protoporphyrin/coproporphyrin ferrochelatase: hemH (SLG_38740).

Reaction sequence 11 (genes listed for only part of it)
1) Malonyl-[acyl-carrier protein] => Malonyl-[acp] methyl ester. S-Adenosyl-L-methionine + Malonyl-[acyl-carrier protein] <=> S-Adenosyl-L-homocysteine + Malonyl-[acp] methyl ester (R09543, EC 2.1.1.197). Catalysed by malonyl-CoA O-methyltransferase: bioC.
2) Malonyl-[acp] methyl ester => 3-Ketoglutaryl-[acp] methyl ester. Malonyl-[acp] methyl ester + Malonyl-[acyl-carrier protein] <=> 3-Ketoglutaryl-[acp] methyl ester + CO2 + Acyl-carrier protein (R10115, EC 2.3.1.179). Catalysed by 3-oxoacyl-[acyl-carrier-protein] synthase II: fabF (SLG_21240).
3) 3-Ketoglutaryl-[acp] methyl ester => 3-Hydroxyglutaryl-[acp] methyl ester. 3-Ketoglutaryl-[acp] methyl ester + NADPH + H+ <=> 3-Hydroxyglutaryl-[acp] methyl ester + NADP+ (R10116, EC 1.1.1.100). Catalysed by 3-oxoacyl-[acyl-carrier protein] reductase: SLG_18890, SLG_20080, fabG (SLG_21270), SLG_28310.
4) 3-Hydroxyglutaryl-[acp] methyl ester => Enoylglutaryl-[acp] methyl ester. 3-Hydroxyglutaryl-[acp] methyl ester <=> Enoylglutaryl-[acp] methyl ester + H2O (R10117, EC 4.2.1.59). Catalysed by 3-hydroxyacyl-[acyl-carrier-protein] dehydratase: fabZ (SLG_15530).
5) Enoylglutaryl-[acp] methyl ester => Glutaryl-[acp] methyl ester. Enoylglutaryl-[acp] methyl ester + NADPH + H+ <=> Glutaryl-[acp] methyl ester + NADP+ (R10118, EC 1.3.1.10). Catalysed by enoyl-[acyl-carrier protein] reductase I: fabI (SLG_02660), SLG_25310.
6) Glutaryl-[acp] methyl ester => 3-Ketopimeloyl-[acp] methyl ester. Glutaryl-[acp] methyl ester + Malonyl-[acyl-carrier protein] <=> 3-Ketopimeloyl-[acp] methyl ester + CO2 + Acyl-carrier protein (R10119, EC 2.3.1.179). Catalysed by 3-oxoacyl-[acyl-carrier-protein] synthase II: fabF.
7) 3-Ketopimeloyl-[acp] methyl ester => 3-Hydroxypimeloyl-[acp] methyl ester. 3-Ketopimeloyl-[acp] methyl ester + NADPH + H+ <=> 3-Hydroxypimeloyl-[acp] methyl ester + NADP+ (R10120, EC 1.1.1.100). Catalysed by 3-oxoacyl-[acyl-carrier protein] reductase: SLG_18890, SLG_20080, fabG, SLG_28310.
8) 3-Hydroxypimeloyl-[acp] methyl ester => Enoylpimeloyl-[acp] methyl ester. 3-Hydroxypimeloyl-[acp] methyl ester <=> Enoylpimeloyl-[acp] methyl ester + H2O (R10121, EC 4.2.1.59). Catalysed by 3-hydroxyacyl-[acyl-carrier-protein] dehydratase: fabZ.
9) Enoylpimeloyl-[acp] methyl ester => Pimeloyl-[acyl-carrier protein] methyl ester. Enoylpimeloyl-[acp] methyl ester + NADPH + H+ <=> Pimeloyl-[acyl-carrier protein] methyl ester + NADP+ (R10122, EC 1.3.1.10). Catalysed by enoyl-[acyl-carrier protein] reductase I: fabI, SLG_25310.
10) Pimeloyl-[acyl-carrier protein] methyl ester => Pimeloyl-[acyl-carrier protein]. Reaction R09725. No gene is listed for this step.

Reaction sequence 12 (genes listed for only part of it)
1) GTP => 2,5-Diamino-6-(5-phospho-D-ribosylamino)pyrimidin-4(3H)-one. GTP + 4 H2O <=> Formate + 2,5-Diamino-6-(5-phospho-D-ribosylamino)pyrimidin-4(3H)-one + 2 Orthophosphate (R00425, EC 3.5.4.25). Catalysed by GTP cyclohydrolase II: ribA (SLG_02010); 3,4-dihydroxy 2-butanone 4-phosphate synthase / GTP cyclohydrolase II: ribB (SLG_34830), ribB (SLG_36890).
2) 2,5-Diamino-6-(5-phospho-D-ribosylamino)pyrimidin-4(3H)-one => 5-Amino-6-(5'-phosphoribosylamino)uracil. 2,5-Diamino-6-(5-phospho-D-ribosylamino)pyrimidin-4(3H)-one + H2O <=> 5-Amino-6-(5'-phosphoribosylamino)uracil + Ammonia (R03459, EC 3.5.4.26). Catalysed by diaminohydroxyphosphoribosylaminopyrimidine deaminase / 5-amino-6-(5-phosphoribosylamino)uracil reductase: ribD (SLG_36920).
3) 5-Amino-6-(5'-phosphoribosylamino)uracil => 5-Amino-6-(5'-phospho-D-ribitylamino)uracil. 5-Amino-6-(5'-phospho-D-ribitylamino)uracil + NADP+ <=> 5-Amino-6-(5'-phosphoribosylamino)uracil + NADPH + H+ (R03458, EC 1.1.1.193). Catalysed by diaminohydroxyphosphoribosylaminopyrimidine deaminase / 5-amino-6-(5-phosphoribosylamino)uracil reductase: ribD.
4) 5-Amino-6-(5'-phospho-D-ribitylamino)uracil => 5-Amino-6-(1-D-ribitylamino)uracil. Reaction R07280. No gene is listed for this step.
5) New starting compound: D-Ribulose 5-phosphate => L-3,4-Dihydroxybutan-2-one 4-phosphate. D-Ribulose 5-phosphate <=> L-3,4-Dihydroxybutan-2-one 4-phosphate + Formate (R07281, EC 4.1.99.12). Catalysed by 3,4-dihydroxy 2-butanone 4-phosphate synthase: ribB; 3,4-dihydroxy 2-butanone 4-phosphate synthase / GTP cyclohydrolase II: ribB.
6) 5-Amino-6-(1-D-ribitylamino)uracil + L-3,4-Dihydroxybutan-2-one 4-phosphate => 6,7-Dimethyl-8-(D-ribityl)lumazine. 5-Amino-6-(1-D-ribitylamino)uracil + L-3,4-Dihydroxybutan-2-one 4-phosphate <=> 6,7-Dimethyl-8-(D-ribityl)lumazine + 2 H2O + Orthophosphate (R04457, EC 2.5.1.78). Catalysed by 6,7-dimethyl-8-ribityllumazine synthase: ribH (SLG_36870).
7) 6,7-Dimethyl-8-(D-ribityl)lumazine => Riboflavin. 2 6,7-Dimethyl-8-(D-ribityl)lumazine <=> Riboflavin + 5-Amino-6-(1-D-ribitylamino)uracil (R00066, EC 2.5.1.9). Catalysed by riboflavin synthase: ribE (SLG_36910).
8) Riboflavin => FMN. ATP + Riboflavin <=> ADP + FMN (R00549, EC 2.7.1.26). Catalysed by riboflavin kinase / FMN adenylyltransferase: ribF (SLG_05420).
9) FMN => FAD. ATP + FMN <=> Diphosphate + FAD (R00161, EC 2.7.7.2). Catalysed by riboflavin kinase / FMN adenylyltransferase: ribF.

Reaction sequence 13
1) L-Glutamine => Carbamoyl phosphate. 2 ATP + L-Glutamine + HCO3- + H2O <=> 2 ADP + Orthophosphate + L-Glutamate + Carbamoyl phosphate (R00575, EC 6.3.5.5). Catalysed by carbamoyl-phosphate synthase large subunit: carB (SLG_24100); carbamoyl-phosphate synthase small subunit: carA (SLG_24110).
2) Carbamoyl phosphate => N-Carbamoyl-L-aspartate. Carbamoyl phosphate + L-Aspartate <=> Orthophosphate + N-Carbamoyl-L-aspartate (R01397, EC 2.1.3.2). Catalysed by aspartate carbamoyltransferase catalytic subunit: pyrB (SLG_20620).
3) N-Carbamoyl-L-aspartate => (S)-Dihydroorotate. (S)-Dihydroorotate + H2O <=> N-Carbamoyl-L-aspartate (R01993, EC 3.5.2.3). Catalysed by dihydroorotase: SLG_20630, SLG_36300.
4) (S)-Dihydroorotate => Orotate. (S)-Dihydroorotate + Quinone <=> Orotate + Hydroquinone (R01868, EC 1.3.5.2). Catalysed by dihydroorotate dehydrogenase: pyrD (SLG_38700).
5) Orotate + 5-Phospho-alpha-D-ribose 1-diphosphate => Orotidine 5'-phosphate. Orotidine 5'-phosphate + Diphosphate <=> Orotate + 5-Phospho-alpha-D-ribose 1-diphosphate (R01870, EC 2.4.2.10). Catalysed by orotate phosphoribosyltransferase: pyrE (SLG_08350).
6) Orotidine 5'-phosphate => UMP. Orotidine 5'-phosphate <=> UMP + CO2 (R00965, EC 4.1.1.23). Catalysed by orotidine-5'-phosphate decarboxylase: pyrF (SLG_23000).

Reaction sequence 14 (genes listed for only part of it)
1) Chorismate <=> 4-Hydroxybenzoate. Reaction R01302. No gene is listed for this step.
2) 4-Hydroxybenzoate + all-trans-Polyprenyl diphosphate => 4-Hydroxy-3-polyprenylbenzoate. all-trans-Polyprenyl diphosphate + 4-Hydroxybenzoate <=> 4-Hydroxy-3-polyprenylbenzoate + Diphosphate (R05000, EC 2.5.1.39). Catalysed by 4-hydroxybenzoate polyprenyltransferase: SLG_05270.
3) 4-Hydroxy-3-polyprenylbenzoate => 2-Polyprenylphenol. Reaction R04985. No gene is listed for this step.
4) 2-Polyprenylphenol => 2-Polyprenyl-6-hydroxyphenol. Reaction R08768. No gene is listed for this step.
5) 2-Polyprenyl-6-hydroxyphenol => 2-Polyprenyl-6-methoxyphenol. 2-Polyprenyl-6-hydroxyphenol + S-Adenosyl-L-methionine <=> 2-Polyprenyl-6-methoxyphenol + S-Adenosyl-L-homocysteine (R08769, EC 2.1.1.222). Catalysed by 2-polyprenyl-6-hydroxyphenyl methylase / 3-demethylubiquinone-9 3-methyltransferase: ubiG (SLG_14570).
6) 2-Polyprenyl-6-methoxyphenol => 2-Methoxy-6-all-trans-polyprenyl-1,4-benzoquinol. 2-Polyprenyl-6-methoxyphenol + Oxygen <=> 2-Methoxy-6-all-trans-polyprenyl-1,4-benzoquinol + H2O (R12658, EC 1.14.13.-). Catalysed by 2-octaprenyl-6-methoxyphenol hydroxylase: SLG_30630.
7) 2-Methoxy-6-all-trans-polyprenyl-1,4-benzoquinol => 5-Methoxy-2-methyl-3-(all-trans-polyprenyl)benzene-1,4-diol. S-Adenosyl-L-methionine + 2-Methoxy-6-all-trans-polyprenyl-1,4-benzoquinol <=> S-Adenosyl-L-homocysteine + 5-Methoxy-2-methyl-3-(all-trans-polyprenyl)benzene-1,4-diol (R09737, EC 2.1.1.201). Catalysed by demethylmenaquinone methyltransferase / 2-methoxy-6-polyprenyl-1,4-benzoquinol methylase: ubiE (SLG_35730).
8) 5-Methoxy-2-methyl-3-(all-trans-polyprenyl)benzene-1,4-diol => 3-Demethylubiquinol. 5-Methoxy-2-methyl-3-(all-trans-polyprenyl)benzene-1,4-diol + Reduced acceptor + Oxygen <=> 3-Demethylubiquinol + Acceptor + H2O (R12067, EC 1.14.99.60). Catalysed by 3-demethoxyubiquinol 3-hydroxylase: SLG_31670.
9) 3-Demethylubiquinol => Ubiquinol. S-Adenosyl-L-methionine + 3-Demethylubiquinol <=> S-Adenosyl-L-homocysteine + Ubiquinol (R12657, EC 2.1.1.64). Catalysed by 2-polyprenyl-6-hydroxyphenyl methylase / 3-demethylubiquinone-9 3-methyltransferase: ubiG.

Reaction sequence 15 (genes listed for only part of it)
1) L-Glutamyl-tRNA(Glu) => (S)-4-Amino-5-oxopentanoate. Reaction R04109. No gene is listed for this step.
2) (S)-4-Amino-5-oxopentanoate => 5-Aminolevulinate. Reaction R02272. No gene is listed for this step.
3) 5-Aminolevulinate => Porphobilinogen. Reaction R00036 (hemB), as in step 4 of reaction sequence 10.
4) Porphobilinogen => Hydroxymethylbilane. Reaction R00084 (hemC), as in step 5 of reaction sequence 10.
5) Hydroxymethylbilane => Uroporphyrinogen III. Reaction R03165 (SLG_00510), as in step 6 of reaction sequence 10.
6) Uroporphyrinogen III => Precorrin 2. 2 S-Adenosyl-L-methionine + Uroporphyrinogen III <=> 2 S-Adenosyl-L-homocysteine + Precorrin 2 (R03194, EC 2.1.1.107). Catalysed by uroporphyrin-III C-methyltransferase / precorrin-2 dehydrogenase / sirohydrochlorin ferrochelatase: SLG_01870; uroporphyrin-III C-methyltransferase: cobA (SLG_27690), cobA (SLG_32270).
7) Precorrin 2 => Sirohydrochlorin. Precorrin 2 + NAD+ <=> Sirohydrochlorin + NADH + H+ (R03947, EC 1.3.1.76). Catalysed by uroporphyrin-III C-methyltransferase / precorrin-2 dehydrogenase / sirohydrochlorin ferrochelatase: SLG_01870.
8) Sirohydrochlorin => Siroheme. Siroheme + 2 H+ <=> Fe2+ + Sirohydrochlorin (R02864, EC 4.99.1.4). Catalysed by uroporphyrin-III C-methyltransferase / precorrin-2 dehydrogenase / sirohydrochlorin ferrochelatase: SLG_01870.

Reaction sequence 16 (genes listed for only part of it)
1) Sulfur-carrier protein => Adenylyl-[sulfur-carrier protein]. Reaction R07459. No gene is listed for this step.
2) Adenylyl-[sulfur-carrier protein] => Thiocarboxy-[sulfur-carrier protein]. Reaction R07461. No gene is listed for this step.
3) New starting compound: L-Tyrosine => Iminoglycine. Reaction R10246. No gene is listed for this step.
4) 1-Deoxy-D-xylulose 5-phosphate + Iminoglycine + Thiocarboxy-[sulfur-carrier protein] => 2-[(2R,5Z)-2-Carboxy-4-methylthiazol-5(2H)-ylidene]ethyl phosphate. 1-Deoxy-D-xylulose 5-phosphate + Iminoglycine + Thiocarboxy-[sulfur-carrier protein] <=> 2-[(2R,5Z)-2-Carboxy-4-methylthiazol-5(2H)-ylidene]ethyl phosphate + Sulfur-carrier protein + 2 H2O (R10247, EC 2.8.1.10). Catalysed by thiazole synthase: thiS_thiG (SLG_16300).
5) 2-[(2R,5Z)-2-Carboxy-4-methylthiazol-5(2H)-ylidene]ethyl phosphate => 2-(2-Carboxy-4-methylthiazol-5-yl)ethyl phosphate. Reaction R09977. No gene is listed for this step.
6) New starting compound: Aminoimidazole ribotide => 4-Amino-2-methyl-5-(phosphooxymethyl)pyrimidine. Aminoimidazole ribotide + S-Adenosyl-L-methionine <=> 4-Amino-2-methyl-5-(phosphooxymethyl)pyrimidine + 5'-Deoxyadenosine + L-Methionine + Formate + CO (R03472, EC 4.1.99.17). Catalysed by phosphomethylpyrimidine synthase: thiC (SLG_03470).
7) 4-Amino-2-methyl-5-(phosphooxymethyl)pyrimidine => 4-Amino-5-hydroxymethyl-2-methylpyrimidine diphosphate. ATP + 4-Amino-2-methyl-5-(phosphooxymethyl)pyrimidine <=> ADP + 4-Amino-5-hydroxymethyl-2-methylpyrimidine diphosphate (R04509, EC 2.7.4.7). Catalysed by hydroxymethylpyrimidine/phosphomethylpyrimidine kinase: thiD (SLG_22630).
8) 4-Amino-5-hydroxymethyl-2-methylpyrimidine diphosphate + 2-(2-Carboxy-4-methylthiazol-5-yl)ethyl phosphate => Thiamin monophosphate. 4-Amino-5-hydroxymethyl-2-methylpyrimidine diphosphate + 2-(2-Carboxy-4-methylthiazol-5-yl)ethyl phosphate <=> Thiamin monophosphate + Diphosphate + CO2 (R10712, EC 2.5.1.3). Catalysed by thiamine-phosphate pyrophosphorylase: thiE (SLG_23290).
9) Thiamin monophosphate => Thiamin diphosphate. ATP + Thiamin monophosphate <=> ADP + Thiamin diphosphate (R00617, EC 2.7.4.16). Catalysed by thiamine-monophosphate kinase: thiL (SLG_35180).

Reaction sequence 17 (genes listed for only part of it)
1) D-Erythrose 4-phosphate <=> 4-Phospho-D-erythronate. Reaction R01825. No gene is listed for this step.
2) 4-Phospho-D-erythronate <=> 2-Oxo-3-hydroxy-4-phosphobutanoate. Reaction R04210. No gene is listed for this step.
3) 2-Oxo-3-hydroxy-4-phosphobutanoate <=> O-Phospho-4-hydroxy-L-threonine. O-Phospho-4-hydroxy-L-threonine + 2-Oxoglutarate <=> 2-Oxo-3-hydroxy-4-phosphobutanoate + L-Glutamate (R05085, EC 2.6.1.52). Catalysed by phosphoserine aminotransferase: serC (SLG_01240).
4) O-Phospho-4-hydroxy-L-threonine => 2-Amino-3-oxo-4-phosphonooxybutyrate. O-Phospho-4-hydroxy-L-threonine + NAD+ <=> 2-Amino-3-oxo-4-phosphonooxybutyrate + NADH + H+ (R05681, EC 1.1.1.262). Catalysed by 4-hydroxythreonine-4-phosphate dehydrogenase: pdxA (SLG_14890).
5) 2-Amino-3-oxo-4-phosphonooxybutyrate => 3-Amino-2-oxopropyl phosphate. 2-Amino-3-oxo-4-phosphonooxybutyrate <=> 3-Amino-2-oxopropyl phosphate + CO2 (R07406, EC 1.1.1.262). Catalysed by 4-hydroxythreonine-4-phosphate dehydrogenase: pdxA.
6) 3-Amino-2-oxopropyl phosphate => Pyridoxine phosphate. 3-Amino-2-oxopropyl phosphate + 1-Deoxy-D-xylulose 5-phosphate <=> Pyridoxine phosphate + Orthophosphate + 2 H2O (R05838, EC 2.6.99.2). Catalysed by pyridoxine 5-phosphate synthase: pdxJ (SLG_08340).
7) Pyridoxine phosphate => Pyridoxal phosphate. Pyridoxine phosphate + Oxygen <=> Hydrogen peroxide + Pyridoxal phosphate (R00278, EC 1.4.3.5). Catalysed by pyridoxamine 5'-phosphate oxidase: pdxH (SLG_02700).

Reaction sequence 18 (genes listed for only part of it)
1) L-Valine <=> 3-Methyl-2-oxobutanoic acid. L-Valine + 2-Oxoglutarate <=> 3-Methyl-2-oxobutanoic acid + L-Glutamate (R01214, EC 2.6.1.42). Catalysed by branched-chain amino acid aminotransferase: ilvE (SLG_35830).
2) 3-Methyl-2-oxobutanoic acid => 2-Dehydropantoate. 5,10-Methylenetetrahydrofolate + 3-Methyl-2-oxobutanoic acid + H2O <=> Tetrahydrofolate + 2-Dehydropantoate (R01226, EC 2.1.2.11). Catalysed by 3-methyl-2-oxobutanoate hydroxymethyltransferase: panB (SLG_13000).
3) 2-Dehydropantoate => (R)-Pantoate. (R)-Pantoate + NADP+ <=> 2-Dehydropantoate + NADPH + H+ (R02472, EC 1.1.1.169). Catalysed by 2-dehydropantoate 2-reductase: panE (SLG_28350).
4) New starting compound: L-Aspartate => beta-Alanine. Reaction R00489. No gene is listed for this step.
5) (R)-Pantoate + beta-Alanine => Pantothenate. ATP + (R)-Pantoate + beta-Alanine <=> AMP + Diphosphate + Pantothenate (R02473, EC 6.3.2.1). Catalysed by pantoate--beta-alanine ligase: panC (SLG_37800).

Further reactions
* Hydrogenobyrinate a,c diamide => Cob(II)yrinate a,c diamide. Hydrogenobyrinate a,c diamide + Cobalt ion + ATP + H2O <=> Cob(II)yrinate a,c diamide + Orthophosphate + ADP + H+ (R05227, EC 6.6.1.2). Catalysed by cobaltochelatase CobN: SLG_10820; cobaltochelatase CobS: SLG_37140; cobaltochelatase CobT: SLG_37100.
* Demethylmenaquinol => Menaquinol. Demethylmenaquinol + S-Adenosyl-L-methionine <=> Menaquinol + S-Adenosyl-L-homocysteine (R09736, EC 2.1.1.163). Catalysed by demethylmenaquinone methyltransferase / 2-methoxy-6-polyprenyl-1,4-benzoquinol methylase: ubiE.
* Cob(II)yrinate a,c diamide => Adenosyl cobyrinate a,c diamide. 2 ATP + 2 Cob(II)yrinate a,c diamide + [Reduced NADPH---hemoprotein reductase] <=> 2 Triphosphate + 2 Adenosyl cobyrinate a,c diamide + [Oxidized NADPH---hemoprotein reductase] (R12184, EC 2.5.1.17). Catalysed by cob(I)alamin adenosyltransferase: SLG_06140.
* Coproporphyrin III => Fe-coproporphyrin III. Fe-coproporphyrin III + 2 H+ <=> Coproporphyrin III + Fe2+ (R11329, EC 4.99.1.9). Catalysed by protoporphyrin/coproporphyrin ferrochelatase: hemH.
* L-Formylkynurenine => L-Kynurenine. L-Formylkynurenine + H2O <=> Formate + L-Kynurenine (R01959, EC 3.5.1.9). Catalysed by arylformamidase: SLG_09430, SLG_12090.
* D-Fructose 6-phosphate => D-Mannose 6-phosphate. D-Mannose 6-phosphate <=> D-Fructose 6-phosphate (R00772, EC 5.3.1.8). Catalysed by mannose-6-phosphate isomerase: SLG_32590.
* Glycine => 5-Aminolevulinate. Succinyl-CoA + Glycine <=> 5-Aminolevulinate + CoA + CO2 (R00830, EC 2.3.1.37). Catalysed by 5-aminolevulinate synthase: SLG_20350.
* 6-(Hydroxymethyl)-7,8-dihydropterin => Dihydropteroate. 6-(Hydroxymethyl)-7,8-dihydropterin + 4-Aminobenzoate <=> Dihydropteroate + H2O (R03066, EC 2.5.1.15). Catalysed by dihydropteroate synthase: folP (SLG_20910).
* 6-Hydroxymethyl-7,8-dihydropterin diphosphate => Dihydropteroate. 6-Hydroxymethyl-7,8-dihydropterin diphosphate + 4-Aminobenzoate <=> Diphosphate + Dihydropteroate (R03067, EC 2.5.1.15). Catalysed by dihydropteroate synthase: folP.
* Dihydropteroate => Dihydrofolate. ATP + Dihydropteroate + L-Glutamate <=> ADP + Orthophosphate + Dihydrofolate (R02237, EC 6.3.2.12, 6.3.2.17). Catalysed by dihydrofolate synthase / folylpolyglutamate synthase: folC (SLG_13670).
* Dihydrofolate <=> Tetrahydrofolate. Tetrahydrofolate + NAD+ <=> Dihydrofolate + NADH + H+ (R00936, EC 1.5.1.3). Catalysed by dihydrofolate reductase: folA (SLG_05410).
* Dihydrofolate <=> Tetrahydrofolate. Tetrahydrofolate + NADP+ <=> Dihydrofolate + NADPH + H+ (R00939, EC 1.5.1.3). Catalysed by dihydrofolate reductase: folA.
* D-Glucose 1-phosphate => UDP-glucose. UTP + D-Glucose 1-phosphate <=> Diphosphate + UDP-glucose (R00289, EC 2.7.7.9). Catalysed by UTP--glucose-1-phosphate uridylyltransferase: SLG_34230.
* UDP-glucose => UDP-glucuronate. UDP-glucose + H2O + 2 NAD+ <=> UDP-glucuronate + 2 NADH + 2 H+ (R00286, EC 1.1.1.22). Catalysed by UDPglucose 6-dehydrogenase: ugd (SLG_15960), SLG_34210.
* L-Gulonate => L-Gulono-1,4-lactone. L-Gulono-1,4-lactone + H2O <=> L-Gulonate (R02933, EC 3.1.1.17). Catalysed by gluconolactonase: SLG_04800.
* Thiamin monophosphate => Thiamine. Thiamin monophosphate + H2O <=> Thiamine + Orthophosphate (R02135, EC 3.1.3.1). Catalysed by alkaline phosphatase: phoA (SLG_28000).
* (2R)-O-Phospho-3-sulfolactate => (2R)-3-Sulfolactate. (2R)-O-Phospho-3-sulfolactate + H2O <=> (2R)-3-Sulfolactate + Orthophosphate (R05789, EC 3.1.3.71). Catalysed by 2-phosphosulfolactate phosphatase: SLG_05240.
* 3-Aminopropanal => beta-Alanine. 3-Aminopropanal + NAD+ + H2O <=> beta-Alanine + NADH + H+ (R00904, EC 1.2.1.3). Catalysed by aldehyde dehydrogenase (NAD+): SLG_07270, SLG_12020, SLG_20400, SLG_27920, SLG_28320.
* 8-Amino-7-(carboxyamino)nonanoate => Dethiobiotin. 8-Amino-7-(carboxyamino)nonanoate + ATP <=> Dethiobiotin + ADP + Orthophosphate (R12934, EC 6.3.3.3). Catalysed by dethiobiotin synthetase: bioC, bioD.
* 7,8-Dihydroneopterin 3'-triphosphate => 7,8-Dihydroneopterin. 7,8-Dihydroneopterin 3'-triphosphate + 3 H2O <=> 7,8-Dihydroneopterin + 3 Orthophosphate (R04620, EC 3.1.3.1). Catalysed by alkaline phosphatase: phoA; alkaline phosphatase D: SLG_17180, SLG_30020, SLG_30900.
* Chorismate => 4-Amino-4-deoxychorismate. Chorismate + L-Glutamine <=> 4-Amino-4-deoxychorismate + L-Glutamate (R01716, EC 2.6.1.85). Catalysed by para-aminobenzoate synthetase component I: SLG_37000.
* 4-Amino-4-deoxychorismate => 4-Aminobenzoate. 4-Amino-4-deoxychorismate <=> 4-Aminobenzoate + Pyruvate (R05553, EC 4.1.3.38). Catalysed by 4-amino-4-deoxychorismate lyase: SLG_37010.
* Phylloquinone => Phylloquinol. Phylloquinone + NADH + H+ <=> Phylloquinol + NAD+ (R03816, EC 1.6.5.2). Catalysed by NAD(P)H dehydrogenase (quinone): SLG_04650; NAD(P)H dehydrogenase (quinone): SLG_07320, SLG_28650.
* Heme => Heme O. Heme + H2O + trans,trans-Farnesyl diphosphate <=> Heme O + Diphosphate (R07411, EC 2.5.1.141). Catalysed by heme o synthase: ctaB (SLG_08380).
* Heme O => Heme A. Heme O + H2O + 2 Acceptor <=> Heme A + 2 Reduced acceptor (R07412, EC 1.17.99.9). Catalysed by heme a synthase: ctaA (SLG_38560).
* GTP => 7,8-Dihydroneopterin 3'-triphosphate. GTP + H2O <=> 7,8-Dihydroneopterin 3'-triphosphate + Formate (R00424, EC 3.5.4.16). Catalysed by GTP cyclohydrolase IA: folE (SLG_21360).
* 4-Methyl-5-(2-phosphooxyethyl)thiazole + 4-Amino-5-hydroxymethyl-2-methylpyrimidine diphosphate => Thiamin monophosphate. 4-Amino-5-hydroxymethyl-2-methylpyrimidine diphosphate + 4-Methyl-5-(2-phosphooxyethyl)thiazole <=> Diphosphate + Thiamin monophosphate (R03223, EC 2.5.1.3). Catalysed by thiamine-phosphate pyrophosphorylase: thiE.
* Menaquinone => Menaquinol. Menaquinone + H+ + NADH <=> Menaquinol + NAD+ (R02964, EC 1.6.5.2). Catalysed by NAD(P)H dehydrogenase (quinone): SLG_04650; NAD(P)H dehydrogenase (quinone): SLG_07320, SLG_28650.
* NAD+ => NADP+. ATP + NAD+ <=> ADP + NADP+ (R00104, EC 2.7.1.23). Catalysed by NAD+ kinase: ppnK (SLG_20380).
* Dihydrofolate <=> Folate. Dihydrofolate + NAD+ <=> Folate + NADH + H+ (R02235, EC 1.5.1.3). Catalysed by dihydrofolate reductase: folA.
* Folate => Tetrahydrofolate. Tetrahydrofolate + 2 NAD+ <=> Folate + 2 NADH + 2 H+ (R00937, EC 1.5.1.3). Catalysed by dihydrofolate reductase: folA.
* Tetrahydrofolate <=> THF-L-glutamate. ATP + Tetrahydrofolate + L-Glutamate <=> ADP + Orthophosphate + THF-L-glutamate (R00942, EC 6.3.2.17). Catalysed by dihydrofolate synthase / folylpolyglutamate synthase: folC.
* Folate => Tetrahydrofolate. Tetrahydrofolate + 2 NADP+ <=> Folate + 2 NADPH + 2 H+ (R00940, EC 1.5.1.3). Catalysed by dihydrofolate reductase: folA.
* Dihydrofolate <=> Folate. Dihydrofolate + NADP+ <=> Folate + NADPH + H+ (R02236, EC 1.5.1.3). Catalysed by dihydrofolate reductase: folA.
* UDP-glucuronate <=> UDP-D-galacturonate (R01385, EC 5.1.3.6). Catalysed by UDP-glucuronate 4-epimerase: SLG_15840, SLG_34220.
* 4-Amino-5-hydroxymethyl-2-methylpyrimidine => 4-Amino-2-methyl-5-(phosphooxymethyl)pyrimidine. ATP + 4-Amino-5-hydroxymethyl-2-methylpyrimidine <=> ADP + 4-Amino-2-methyl-5-(phosphooxymethyl)pyrimidine (R03471, EC 2.7.1.49). Catalysed by hydroxymethylpyrimidine/phosphomethylpyrimidine kinase: thiD.
* Enzyme N6-(dihydrolipoyl)lysine <=> Enzyme N6-(lipoyl)lysine. Enzyme N6-(dihydrolipoyl)lysine + NAD+ <=> Enzyme N6-(lipoyl)lysine + NADH + H+ (R07618, EC 1.8.1.4). Catalysed by dihydrolipoyl dehydrogenase: pdhD (SLG_00750), lpd (SLG_09680), pdhD (SLG_36250).
* L-Methionine => S-Adenosyl-L-methionine. Orthophosphate + Diphosphate + S-Adenosyl-L-methionine <=> ATP + L-Methionine + H2O (R00177, EC 2.5.1.6). Catalysed by S-adenosylmethionine synthetase: metK (SLG_33270).
* Cob(I)alamin => Cobamide coenzyme. ATP + Cob(I)alamin <=> Triphosphate + Cobamide coenzyme (R01492, EC 2.5.1.17). Catalysed by cob(I)alamin adenosyltransferase: SLG_06140.
* 3-(4-Hydroxyphenyl)pyruvate => Homogentisate. 3-(4-Hydroxyphenyl)pyruvate + Oxygen <=> Homogentisate + CO2 (R02521, EC 1.13.11.27). Catalysed by 4-hydroxyphenylpyruvate dioxygenase: SLG_06360.
* L-Cysteine => [Enzyme]-S-sulfanylcysteine. [Enzyme]-cysteine + L-Cysteine <=> [Enzyme]-S-sulfanylcysteine + L-Alanine (R07460, EC 2.8.1.7). Catalysed by cysteine desulfurase: iscS (SLG_13370), iscS (SLG_13380).
* 7,8-Dihydrobiopterin => Tetrahydrobiopterin. Tetrahydrobiopterin + NADP+ <=> 7,8-Dihydrobiopterin + NADPH + H+ (R11765, EC 1.5.1.3). Catalysed by dihydrofolate reductase: folA.
* THF-polyglutamate <=> THF-polyglutamate. ATP + THF-polyglutamate(n) + L-Glutamate <=> ADP + Orthophosphate + THF-polyglutamate(n+1) (R04241, EC 6.3.2.17). Catalysed by dihydrofolate synthase / folylpolyglutamate synthase: folC.

Other genes on the map
* folK (SLG_11020): 2-amino-4-hydroxy-6-hydroxymethyldihydropteridine pyrophosphokinase [K00950; EC 2.7.6.3]

Name of this pathway: Biosynthesis of cofactors - Sphingobium sp. SYK-6
KEGG pathway ssy01240
Class: Pathway map

Modules complete in this genome
* Adenine ribonucleotide biosynthesis, IMP => ADP,ATP (M00049)
* Pyrimidine ribonucleotide biosynthesis, UMP => UDP/UTP,CDP/CTP (M00052)
* C1-unit interconversion, prokaryotes (M00140)
* NAD biosynthesis, aspartate => quinolinate => NAD (M00115)
* Glutathione biosynthesis, glutamate => glutathione (M00118)
* Coenzyme A biosynthesis, pantothenate => CoA (M00120)
* Biotin biosynthesis, pimeloyl-ACP/CoA => biotin (M00123)
* Lipoic acid biosynthesis, plants and bacteria, octanoyl-ACP => dihydrolipoyl-E2/H (M00881)
* Molybdenum cofactor biosynthesis, GTP => molybdenum cofactor (M00880)
